One subsystem of KBase model GCF_000283655.1, a genome-scale metabolic model of Azospirillum lipoferum 4B: 6 reactions and 5 genes.
The model file names no subsystems; reactions are grouped by the subsystem or pathway that their identifiers have in BiGG, VMH, KEGG or MetaCyc, so a group may be only a fragment of its pathway.

- ATP + Toxopyrimidine ⇌ ADP + H+ + 4-Amino-5-phosphomethyl-2-methylpyrimidine in the cytosol. ATP:4-amino-5-hydroxymethyl-2-methylpyrimidine 5-phosphotransferase (EC 2.7.1.49), encoded by AZOLI_RS27380. KEGG R03471.
- ATP + H+ + 4-Amino-5-phosphomethyl-2-methylpyrimidine ⇌ ADP + 4-Amino-2-methyl-5-diphosphomethylpyrimidine in the cytosol. ATP:4-amino-2-methyl-5-phosphomethylpyrimidine phosphotransferase (EC 2.7.4.7), encoded by AZOLI_RS27380. KEGG R04509.
- 4-Methyl-5--2-phosphoethyl-thiazole + 4-Amino-2-methyl-5-diphosphomethylpyrimidine ⇌ PPi + Thiamine phosphate in the cytosol. 2-methyl-4-amino-5-hydroxymethylpyrimidine-diphosphate:4-methyl-5-(2-phosphoethyl)-thiazole 2-methyl-4-aminopyridine-5-methenyltransferase (EC 2.5.1.3), encoded by AZOLI_RS03475. KEGG R03223.
- ATP + H+ + Thiamine phosphate ⇌ ADP + TPP in the cytosol. ATP:thiamin-phosphate phosphotransferase (EC 2.7.4.16), encoded by AZOLI_RS03730. KEGG R00617.
- Glycine → 3 H+ + Iminoglycine in the cytosol. glycine oxidase (EC 1.4.3.19), encoded by AZOLI_RS01350. KEGG R07463.
- Pyruvate + H+ + Glyceraldehyde3-phosphate → CO2 + 1-deoxy-D-xylulose5-phosphate in the cytosol. 1-Deoxy-D-xylulose-5-phosphate pyruvate-lyase (carboxylating) (EC 2.2.1.7), encoded by AZOLI_RS22445. KEGG R05636.

Subsystem: Thiamine metabolism